EMBL GEMs Bacillus thuringiensis YBT 1518: Alternate Carbon Metabolism
Organism: Bacillus thuringiensis YBT 1518
65 reactions and 64 genes.
The model file names no subsystems; reactions are grouped by the subsystem or pathway that their identifiers have in BiGG, VMH, KEGG or MetaCyc, so a group may be only a fragment of its pathway.

1. 2-dehydro-D-gluconate reductase (NADH)
   H+ + NADH + 2-Dehydro-D-gluconate → D-Gluconate + NAD+  (cytosol)
   Genes: WP_002094180.1

2. 5-dehydro-D-gluconate reductase, EC 1.1.1.69
   5-Dehydro-D-gluconate + H+ + NADPH ⇌ D-Gluconate + NADP+  (cytosol)
   Genes: WP_023522020.1

3. Gluconokinase, EC 2.7.1.12
   ATP + D-Gluconate → 6-Phospho-D-gluconate + ADP + H+  (cytosol)
   Genes: WP_000254953.1

4. 2-dehydro-D-gluconate reductase (NADPH), EC 1.1.1.215
   H+ + NADPH + 2-Dehydro-D-gluconate → D-Gluconate + NADP+  (cytosol)
   Genes: WP_002094180.1

5. Arbutin 6-phosphate glucohydrolase, EC 3.2.1.86
   Arbutin 6-phosphate + H2O → D-Glucose 6-phosphate + Hydroquinone  (cytosol)
   Genes: WP_000145762.1

6. Phosphoglucomutase, EC 5.4.2.5
   D-Glucose 1-phosphate ⇌ D-Glucose 6-phosphate  (cytosol)
   Genes: WP_000521476.1

7. N-acetylmuramate 6-phosphate hydrolase, EC 4.2.1.126
   N-acetylmuramate 6-phosphate + H2O → N-Acetyl-D-glucosamine 6-phosphate + D-Lactate  (cytosol)
   Genes: WP_000892367.1

8. N-acetylglucosamine-6-phosphate deacetylase, EC 3.5.1.25
   N-Acetyl-D-glucosamine 6-phosphate + H2O → Acetate + D-Glucosamine 6-phosphate  (cytosol)
   Genes: WP_001987227.1

9. Glucosamine-6-phosphate deaminase, EC 3.5.99.6
   D-Glucosamine 6-phosphate + H2O → D-Fructose 6-phosphate + Ammonium  (cytosol)
   Genes: WP_001024208.1

10. D-fructose 6-phosphate phosphatase
   D-Fructose 6-phosphate + H2O → D-Fructose + Phosphate  (cytosol)
   Genes: WP_000594250.1 or WP_000766425.1

11. Hexokinase (D-fructose:ATP), EC 2.7.1.4
   ATP + D-Fructose → ADP + D-Fructose 6-phosphate + H+  (cytosol)

12. Mannose-6-phosphate isomerase, EC 5.3.1.8
   D-Mannose 6-phosphate ⇌ D-Fructose 6-phosphate  (cytosol)
   Genes: WP_001023702.1 or WP_023523023.1

13. Xylose isomerase, EC 5.3.1.5
   D-Glucose ⇌ D-Fructose  (cytosol)

14. N-acetylmannosamine 6-phosphate epimerase, EC 5.1.3.9
   N-Acetyl-D-mannosamine 6-phosphate ⇌ N-Acetyl-D-glucosamine 6-phosphate  (cytosol)

15. N-Acetylneuraminate lyase, EC 4.1.3.3
   N-Acetylneuraminate → N-Acetyl-D-mannosamine + Pyruvate  (cytosol)

16. N-acetyl-D-mannosamine kinase, EC 2.7.1.60
   N-Acetyl-D-mannosamine + ATP → N-Acetyl-D-mannosamine 6-phosphate + ADP + H+  (cytosol)
   Genes: WP_001127251.1

17. Methylisocitrate lyase, EC 4.1.3.30
   Methylisocitrate ⇌ Pyruvate + Succinate  (cytosol)
   Genes: WP_000312640.1

18. Propanoyl-CoA: succinate CoA-transferase, EC 2.8.3.1
   Propanoyl-CoA + Succinate → Propionate (n-C3:0) + Succinyl-CoA  (cytosol)
   Genes: WP_023521665.1

19. Acetate-CoA ligase (ADP-forming), EC 6.2.1.13
   ATP + CoA + Propionate (n-C3:0) → ADP + Phosphate + Propanoyl-CoA  (cytosol)
   Genes: WP_000806481.1

20. 2-methylcitrate synthase, EC 2.3.3.5
   H2O + Oxaloacetate + Propanoyl-CoA → 2-Methylcitrate + CoA + H+  (cytosol)
   Genes: WP_000642632.1

21. Phosphate acetyltransferase, EC 2.3.1.8
   Phosphate + Propanoyl-CoA → CoA + Propanoyl phosphate  (cytosol)
   Genes: WP_000067215.1

22. Propionate kinase, EC 2.7.2.15
   ADP + Propanoyl phosphate ⇌ ATP + Propionate (n-C3:0)  (cytosol)
   Genes: WP_000034575.1

23. Methylmalonyl-CoA mutase, EC 5.4.99.2
   Succinyl-CoA → (R)-Methylmalonyl-CoA  (cytosol)
   Genes: WP_023523622.1

24. Methylmalonyl-CoA epimerase, EC 5.1.99.1
   (R)-Methylmalonyl-CoA ⇌ (S)-Methylmalonyl-CoA  (cytosol)
   Genes: WP_000750850.1

25. Methylmalonyl-CoA decarboxylase, EC 4.1.1.9
   H+ + (S)-Methylmalonyl-CoA → CO2 + Propanoyl-CoA  (cytosol)

26. Adenosine hydrolase, EC 3.2.2.8
   Adenosine + H2O → Adenine + D-Ribose  (cytosol)
   Genes: WP_023522692.1

27. Ribokinase, EC 2.7.1.15
   ATP + D-Ribose → ADP + H+ + Alpha-D-Ribose 5-phosphate  (cytosol)
   Genes: WP_001132859.1

28. Phosphopentomutase, EC 5.4.2, 5.4.2.2, 5.4.2.7
   Alpha-D-Ribose 1-phosphate ⇌ Alpha-D-Ribose 5-phosphate  (cytosol)
   Genes: WP_001046079.1

29. Ribose 5-phosphate phosphatase
   H2O + Alpha-D-Ribose 5-phosphate → Phosphate + D-Ribose  (cytosol)
   Genes: WP_000594250.1 or WP_000766425.1

30. Aldehyde dehydrogenase (butanal, NAD)
   Butanal + H2O + NAD+ → Butyrate (n-C4:0) + 2 H+ + NADH  (cytosol)
   Genes: WP_000080279.1

31. L-fucose isomerase, EC 5.3.1.3
   D Arabinose ⇌ D-Ribulose  (cytosol)
   Genes: WP_000195993.1

32. Arginine deiminase, EC 3.5.3.6
   L-Arginine + H2O → L-Citrulline + Ammonium  (cytosol)
   Genes: WP_000682331.1

33. 6-phospho-beta-glucosidase
   H2O + 6pgg c → D-Glucose 6-phosphate + D-Glucose  (cytosol)
   Genes: WP_000145762.1

34. 3,5-cyclic-nucleotide phosphodiesterase
   H2O + Cyclic diguanosine monophosphate → H+ + 5-Phosphoguanylyl(3->5)guanosine  (cytosol)
   Genes: WP_000952533.1 or WP_023522741.1 or WP_023523570.1 or WP_080672413.1

35. Cytidine hydrolase, EC 3.2.2.8
   Cytidine + H2O → Cytosine + D-Ribose  (cytosol)
   Genes: WP_023521887.1 or WP_023522096.1 or WP_023522233.1 or WP_023523424.1

36. Deoxyribokinase, EC 2.7.1.15
   ATP + Deoxyribose → 2-Deoxy-D-ribose 5-phosphate + ADP + H+  (cytosol)
   Genes: WP_001132859.1

37. Deoxyribose-phosphate aldolase, EC 4.1.2.4
   2-Deoxy-D-ribose 5-phosphate → Acetaldehyde + Glyceraldehyde 3-phosphate  (cytosol)
   Genes: WP_001017440.1

38. Aldehyde dehydrogenase (acetaldehyde, NAD), EC 1.2.1.5
   Acetaldehyde + H2O + NAD+ → Acetate + 2 H+ + NADH  (cytosol)
   Genes: WP_000029061.1 or WP_000080279.1 or WP_023521848.1

39. Tagatose-bisphosphate aldolase, EC 4.1.2.40
   D-Tagatose 1,6-biphosphate ⇌ Dihydroxyacetone phosphate + Glyceraldehyde 3-phosphate  (cytosol)

40. Alkaline phosphatase, EC 3.1.3.2
   Dihydroxyacetone phosphate + H2O → Dihydroxyacetone + Phosphate  (cytosol)
   Genes: WP_023522302.1 or WP_023523075.1

41. Phosphopentomutase 2 (deoxyribose), EC 5.4.2.7
   2-Deoxy-D-ribose 1-phosphate ⇌ 2-Deoxy-D-ribose 5-phosphate  (cytosol)
   Genes: WP_001046079.1

42. Fructose-1-phosphate kinase, EC 2.7.1.56
   ATP + D-Fructose 1-phosphate → ADP + D-Fructose 1,6-bisphosphate + H+  (cytosol)
   Genes: WP_023522800.1

43. Galactitol-1-phosphate dehydrogenase, EC 1.1.1.251, 1.1.1.
   Galactitol 1-phosphate + NAD+ ⇌ H+ + NADH + D-Tagatose 6-phosphate  (cytosol)

44. Phosphofructokinase, EC 2.7.1.56
   ATP + D-Tagatose 6-phosphate → ADP + H+ + D-Tagatose 1,6-biphosphate  (cytosol)
   Genes: WP_000821158.1

45. Hydroxypyruvate reductase (NADH), EC 1.1.1.81
   H+ + Hydroxypyruvate + NADH → (R)-Glycerate + NAD+  (cytosol)
   Genes: WP_002094180.1 or WP_023521480.1

46. Tartronate semialdehyde reductase, EC 1.1.1.60
   2-Hydroxy-3-oxopropanoate + H+ + NADH ⇌ (R)-Glycerate + NAD+  (cytosol)
   Genes: WP_000719400.1

47. Hydroxypyruvate reductase (NADPH), EC 1.1.1.81
   H+ + Hydroxypyruvate + NADPH → (R)-Glycerate + NADP+  (cytosol)
   Genes: WP_002094180.1

48. Lactaldehyde dehydrogenase, EC 1.2.1.22
   H2O + L-Lactaldehyde + NAD+ → 2 H+ + L-Lactate + NADH  (cytosol)
   Genes: WP_000080279.1

49. Lacaldehyde reductase (S-propane-1,2-diol forming), EC 1.1.1.77
   H+ + L-Lactaldehyde + NADH ⇌ (S)-Propane-1,2-diol + NAD+  (cytosol)
   Genes: WP_000029061.1 or WP_001158667.1

50. Maltodextrin glucosidase (maltoheptaose), EC 3.2.1.20
   H2O + Maltoheptaose → D-Glucose + Maltohexaose  (cytosol)
   Genes: WP_000415171.1 or WP_023522941.1

51. Maltodextrin glucosidase (maltohexaose), EC 3.2.1.20
   H2O + Maltohexaose → D-Glucose + Maltopentaose  (cytosol)
   Genes: WP_000415171.1 or WP_023522941.1

52. Maltodextrin glucosidase (maltopentaose), EC 3.2.1.74
   H2O + Maltopentaose → D-Glucose + Maltotetraose  (cytosol)
   Genes: WP_000415171.1 or WP_023522941.1

53. Maltodextrin glucosidase (maltotetraose)
   H2O + Maltotetraose → D-Glucose + Maltotriose  (cytosol)
   Genes: WP_000415171.1 or WP_023522941.1

54. Maltodextrin glucosidase (maltotriose), EC 3.2.1.20
   H2O + Maltotriose → D-Glucose + Maltose  (cytosol)
   Genes: WP_000415171.1 or WP_023522941.1

55. Phosphoglycolate phosphatase, EC 3.1.3.18
   2-Phosphoglycolate + H2O → Glycolate + Phosphate  (cytosol)
   Genes: WP_000278491.1 or WP_000416662.1 or WP_001222403.1 or WP_003270427.1 or WP_080546113.1

56. Phosphomannomutase, EC 5.4.2.8
   D-Mannose 1-phosphate ⇌ D-Mannose 6-phosphate  (cytosol)
   Genes: WP_023523023.1 or WP_023523269.1

57. Mannose 6-phosphate phosphatase
   H2O + D-Mannose 6-phosphate → D-Mannose + Phosphate  (cytosol)
   Genes: WP_000276470.1 or WP_000594250.1 or WP_000766425.1

58. Hexokinase (D-mannose:ATP), EC 2.7.1.7
   ATP + D-Mannose → ADP + H+ + D-Mannose 6-phosphate  (cytosol)

59. Sucrose hydrolyzing enzyme, EC 3.2.1.48
   H2O + Sucrose → D-Fructose + D-Glucose  (cytosol)
   Genes: WP_000415171.1

60. Trehalose-6-phosphate hydrolase, EC 3.2.1.93
   H2O + Alpha,alpha'-Trehalose 6-phosphate → D-Glucose 6-phosphate + D-Glucose  (cytosol)
   Genes: WP_023521040.1 or WP_043924633.1

61. UDPglucose 4-epimerase, EC 5.1.3.2
   UDPglucose ⇌ UDPgalactose  (cytosol)
   Genes: WP_000475911.1 or WP_000723149.1 or WP_000996531.1 or WP_001230828.1 or WP_023521003.1 or WP_023523530.1 or WP_023523931.1

62. Uridine hydrolase, EC 3.2.2.3
   H2O + Uridine → D-Ribose + Uracil  (cytosol)
   Genes: WP_023521887.1 or WP_023522096.1 or WP_023522233.1 or WP_023523424.1

63. 4-methyl-2-oxopentaoate dehydrogenase (ferredoxin)
   4-Methyl-2-oxopentanoate + CoA + Ferredoxin (oxidized form 4:2) ⇌ CO2 + H+ + Isovaleryl-CoA + Ferredoxin (reduced form 4:2)  (cytosol)

64. Glycerol-3-phosphatase, EC 3.1.3.21
   Glycerol 3-phosphate + H2O → Glycerol + Phosphate  (cytosol)
   Genes: WP_000594250.1 or WP_000766425.1

65. Glycerol kinase, EC 2.7.1.30
   ATP + Glycerol → ADP + Glycerol 3-phosphate + H+  (cytosol)
   Genes: WP_000760001.1